Glycolysis / Gluconeogenesis in an organism or community that the file does not name
Subsystem of unknown_taxon_SEED_model (freiburgermsu/CommScores), a genome-scale metabolic model of an organism or community that the file does not name. It holds 18 reactions and 69 genes.
The model file names no subsystems; reactions are grouped by the subsystem or pathway that their identifiers have in BiGG, VMH, KEGG or MetaCyc, so a group may be only a fragment of its pathway.

reaction | equation | compartment | EC | gene rule | PMID
rxn00247_c0: ATP oxaloacetate carboxy lyase transphosphorylatingphosphoenolpyruvate forming | ATP + Oxaloacetate -> ADP + CO2 + Phosphoenolpyruvate | cytosol | 4.1.1.49 | Ecoli_S20_assembly.RAST.CDS.3095 or Ecoli_S20_assembly.RAST.CDS.3095_mRNA | -
rxn00148_c0: ATP pyruvate 2 O phosphotransferase | ADP + Phosphoenolpyruvate + H+ -> ATP + Pyruvate | cytosol | 2.7.1.40 | Ecoli_S20_assembly.RAST.CDS.247 or Ecoli_S20_assembly.RAST.CDS.247_mRNA or Ecoli_S20_assembly.RAST.CDS.59 or Ecoli_S20_assembly.RAST.CDS.59_mRNA | -
rxn00499_c0: (S)-Lactate:NAD+ oxidoreductase | NAD + L-Lactate <-> NADH + Pyruvate + H+ | cytosol | 1.1.1.27 | (Ecoli_S20_assembly.RAST.CDS.2266 or Ecoli_S20_assembly.RAST.CDS.2266_mRNA) or Ecoli_S20_assembly.RAST.CDS.2266 | -
rxn00011_c0: pyruvate thiamin diphosphate acetaldehydetransferase decarboxylating | Pyruvate + TPP + H+ -> CO2 + 2-Hydroxyethyl-ThPP | cytosol | 1.2.4.1, 2.2.1.6, 4.1.1.1 | (Ecoli_S20_assembly.RAST.CDS.1988 or Ecoli_S20_assembly.RAST.CDS.1988_mRNA) or (Ecoli_S20_assembly.RAST.CDS.1954 or Ecoli_S20_assembly.RAST.CDS.1954_mRNA or Ecoli_S20_assembly.RAST.CDS.2333 or Ecoli_S20_assembly.RAST.CDS.2333_mRNA or Ecoli_S20_assembly.RAST.CDS.3430 or Ecoli_S20_assembly.RAST.CDS.3430_mRNA) or (Ecoli_S20_assembly.RAST.CDS.1953 or Ecoli_S20_assembly.RAST.CDS.1953_mRNA or Ecoli_S20_assembly.RAST.CDS.2334 or Ecoli_S20_assembly.RAST.CDS.2334_mRNA or Ecoli_S20_assembly.RAST.CDS.3431 or Ecoli_S20_assembly.RAST.CDS.3431_mRNA or Ecoli_S20_assembly.RAST.CDS.3432 or Ecoli_S20_assembly.RAST.CDS.3432_mRNA) | -
rxn02342_c0: 2-(alpha-Hydroxyethyl)thiamine diphosphate:lipoamide | Lipoamide + 2-Hydroxyethyl-ThPP -> TPP + S-Acetyldihydrolipoamide | cytosol | 1.2.4.1 | Ecoli_S20_assembly.RAST.CDS.1988 or Ecoli_S20_assembly.RAST.CDS.1988_mRNA | -
rxn01871_c0: acetyl-CoA:enzyme N6-(dihydrolipoyl)lysine S-acetyltransferase | CoA + S-Acetyldihydrolipoamide -> Acetyl-CoA + Dihydrolipoamide | cytosol | 2.3.1.12 | Ecoli_S20_assembly.RAST.CDS.1989 or Ecoli_S20_assembly.RAST.CDS.1989_mRNA | -
rxn00459_c0: 2 phospho D glycerate hydro lyase phosphoenolpyruvate forming | 2-Phospho-D-glycerate <-> H2O + Phosphoenolpyruvate | cytosol | 4.2.1.11 | Ecoli_S20_assembly.RAST.CDS.1306 or Ecoli_S20_assembly.RAST.CDS.1306_mRNA | -
rxn00781_c0: D-Glyceraldehyde-3-phosphate:NAD+ oxidoreductase(phosphorylating) | NAD + Phosphate + Glyceraldehyde3-phosphate <-> NADH + H+ + 1,3-Bisphospho-D-glycerate | cytosol | 1.2.1.12, 1.2.1.59 | Ecoli_S20_assembly.RAST.CDS.140 or Ecoli_S20_assembly.RAST.CDS.140_mRNA or Ecoli_S20_assembly.RAST.CDS.3748 or Ecoli_S20_assembly.RAST.CDS.3748_mRNA or Ecoli_S20_assembly.RAST.CDS.3749 or Ecoli_S20_assembly.RAST.CDS.3749_mRNA or Ecoli_S20_assembly.RAST.CDS.3750 or Ecoli_S20_assembly.RAST.CDS.3750_mRNA | -
rxn01100_c0: ATP:3-phospho-D-glycerate 1-phosphotransferase | ATP + 3-Phosphoglycerate <-> ADP + 1,3-Bisphospho-D-glycerate | cytosol | 2.7.2.3 | Ecoli_S20_assembly.RAST.CDS.2626 or Ecoli_S20_assembly.RAST.CDS.2626_mRNA | -
rxn00747_c0: D glyceraldehyde 3 phosphate aldose ketose isomerase | Glyceraldehyde3-phosphate <-> Glycerone-phosphate | cytosol | 5.3.1.1 | Ecoli_S20_assembly.RAST.CDS.2870 or Ecoli_S20_assembly.RAST.CDS.2870_mRNA | -
rxn01106_c0: 2-Phospho-D-glycerate 2,3-phosphomutase | 2-Phospho-D-glycerate <-> 3-Phosphoglycerate | cytosol | 5.4.2.1, 5.4.2.11, 5.4.2.12 | (Ecoli_S20_assembly.RAST.CDS.2549 or Ecoli_S20_assembly.RAST.CDS.2549_mRNA or Ecoli_S20_assembly.RAST.CDS.628 or Ecoli_S20_assembly.RAST.CDS.628_mRNA) or (Ecoli_S20_assembly.RAST.CDS.2549 or Ecoli_S20_assembly.RAST.CDS.628) or (Ecoli_S20_assembly.RAST.CDS.2273 or Ecoli_S20_assembly.RAST.CDS.2273_mRNA) | -
rxn00543_c0: Ethanol:NAD+ oxidoreductase | NAD + Ethanol <-> NADH + H+ + Acetaldehyde | cytosol | 1.1.1.1, 1.1.1.71 | Ecoli_S20_assembly.RAST.CDS.3254 or Ecoli_S20_assembly.RAST.CDS.3254_mRNA or Ecoli_S20_assembly.RAST.CDS.3329 or Ecoli_S20_assembly.RAST.CDS.3329_mRNA or Ecoli_S20_assembly.RAST.CDS.3681 or Ecoli_S20_assembly.RAST.CDS.855 or Ecoli_S20_assembly.RAST.CDS.955 | -
rxn00507_c0: Acetaldehyde:NADP+ oxidoreductase | H2O + NADP + Acetaldehyde -> NADPH + Acetate + 2 H+ | cytosol | 1.2.1.3, 1.2.1.4, 1.2.1.5 | (Ecoli_S20_assembly.RAST.CDS.2815 or Ecoli_S20_assembly.RAST.CDS.2815_mRNA) and (Ecoli_S20_assembly.RAST.CDS.3253 or Ecoli_S20_assembly.RAST.CDS.3253_mRNA) and (Ecoli_S20_assembly.RAST.CDS.3850 or Ecoli_S20_assembly.RAST.CDS.3850_mRNA) and (Ecoli_S20_assembly.RAST.CDS.3857 or Ecoli_S20_assembly.RAST.CDS.3857_mRNA) | -
rxn00175_c0: Acetate:CoA ligase (AMP-forming) | ATP + CoA + Acetate -> PPi + AMP + Acetyl-CoA + H+ | cytosol | 6.2.1.1 | Ecoli_S20_assembly.RAST.CDS.1157 or Ecoli_S20_assembly.RAST.CDS.1157_mRNA | -
rxn00704_c0: alpha-D-Glucose 1-phosphate 1,6-phosphomutase | D-glucose-6-phosphate -> Glucose-1-phosphate | cytosol | 5.4.2.2, 5.4.2.5 | Ecoli_S20_assembly.RAST.CDS.4001 or Ecoli_S20_assembly.RAST.CDS.4001_mRNA | -
rxn01171_c0: D glucose 1 epimerase | D-Glucose <-> beta-D-Glucose | cytosol | 5.1.3.3 | Ecoli_S20_assembly.RAST.CDS.626 or Ecoli_S20_assembly.RAST.CDS.626_mRNA | -
rxn15249_c0: ATP:alpha-D-glucose 6-phosphotransferase | ATP + ALPHA-D-GLUCOSE <-> ADP + H+ + 6-O-phosphonato-alpha-D-glucopyranose | cytosol | 2.7.1.1, 2.7.1.2 | Ecoli_S20_assembly.RAST.CDS.1500 or Ecoli_S20_assembly.RAST.CDS.1500_mRNA | -
rxn20583_c0: phosphoglucose mutase | 6-O-phosphonato-alpha-D-glucopyranose -> Glucose-1-phosphate | cytosol | 5.4.2.2 | Ecoli_S20_assembly.RAST.CDS.4001 or Ecoli_S20_assembly.RAST.CDS.4001_mRNA | -